One subsystem of KBase model GCF_000220625.1, a genome-scale metabolic model of Capnocytophaga canimorsus Cc5: 5 reactions and 3 genes.
The model file names no subsystems; reactions are grouped by the subsystem or pathway that their identifiers have in BiGG, VMH, KEGG or MetaCyc, so a group may be only a fragment of its pathway.

1. Undecaprenyl-diphosphate phosphohydrolase, EC 3.6.1.27
   H2O + Bactoprenyl diphosphate -> Phosphate + 2 H+ + Undecaprenylphosphate  (cytosol)
   Genes: CCAN_RS07160

2. UDPMurAc(oyl-L-Ala-D-gamma-Glu-L-Lys-D-Ala-D-Ala):undecaprenyl-phosphate phospho-N-acetylmuramoyl-pentapeptide-transferase, EC 2.7.8.13
   Undecaprenylphosphate + UDPMurAc(oyl-L-Ala-D-gamma-Glu-L-Lys-D-Ala-D-Ala) <-> UMP + MurAc(oyl-L-Ala-D-gamma-Glu-L-Lys-D-Ala-D-Ala)-diphospho- undecaprenol  (cytosol)
   Genes: CCAN_RS10050

3. UDP-N-acetylmuramoyl-L-alanyl-gamma-D-glutamyl-meso-2,6-diaminopimeloyl-D-alanyl-D-alanine:undecaprenyl-phosphate phospho-N-acetylmuramoyl-pentapeptide-transferase, EC 2.7.8.13
   Undecaprenylphosphate + UDP-N-acetylmuramoyl-L-alanyl-D-glutamyl-6-carboxy-L-lysyl-D-alanyl- D-alanine <-> UMP + Undecaprenyl-diphospho-N-acetylmuramoyl-L-alanyl-D-glutamyl-meso-2-6-diaminopimeloyl-D-alanyl-D-alanine  (cytosol)
   Genes: CCAN_RS10050

4. UDP-N-acetyl-D-glucosamine:undecaprenyl-diphospho-N-acetylmuramoyl-L-alanyl-gamma-D-glutamyl-meso-2,6-diaminopimeloyl-D-alanyl-D-alanine 4-beta-N-acetylglucosaminlytransferase, EC 2.4.1.227
   UDP-N-acetylglucosamine + Undecaprenyl-diphospho-N-acetylmuramoyl-L-alanyl-D-glutamyl-meso-2-6-diaminopimeloyl-D-alanyl-D-alanine <-> UDP + Undecaprenyl-diphospho-N-acetylmuramoyl--N-acetylglucosamine-L-ala-D-glu-meso-2-6-diaminopimeloyl-D-ala-D-ala  (cytosol)
   Genes: CCAN_RS10075

5. UDP-N-acetyl-D-glucosamine:N-acetyl-alpha-D-muramyl(oyl-L-Ala-gamma-D-Glu-L-Lys-D-Ala-D-Ala)-diphosphoundecaprenol 4-beta-N-acetylglucosaminlytransferase, EC 2.4.1.227
   UDP-N-acetylglucosamine + MurAc(oyl-L-Ala-D-gamma-Glu-L-Lys-D-Ala-D-Ala)-diphospho- undecaprenol <-> UDP + Undecaprenyl-diphospho-N-acetylmuramoyl-(N-acetylglucosamine)-L-alanyl-gamma-D-glutamyl-L-lysyl-D-alanyl-D-alanine  (cytosol)
   Genes: CCAN_RS10075

Genes: CCAN_RS10075, CCAN_RS10050, CCAN_RS07160

Subsystem: Peptidoglycan biosynthesis